One subsystem of AGORA2 Streptococcus agalactiae BSU253, a genome-scale metabolic model of Streptococcus agalactiae BSU253, version 2.01: 12 reactions and 13 genes.

1. ATP:2-deoxy-5-hydroxymethylcytidine-5-diphosphate phosphotransferase
   2-Deoxy-5-hydroxymethylcytidine-5-diphosphate + ATP <-> 2-Deoxy-5-hydroxymethylcytidine-5-triphosphate + ADP  (cytosol)
   Genes: ndk

2. dCMP deaminase irreversible
   dCMP + H2O + H+ -> dUMP + Ammonium  (cytosol)
   Genes: SAG0098_RS110060

3. 5-Nucleotidase (dUMP), EC 3.1.3.5, 3.1.3.89
   dUMP + H2O -> Deoxyuridine + phosphate  (cytosol)
   Genes: SAG0098_RS116135
   Rhea 29358; KEGG R02102; MetaNetX MNXR102028

4. dCTP aminohydrolase (dUMP-forming)
   dCTP + 2 H2O -> dUMP + Ammonium + Diphosphate  (cytosol)
   Genes: WP_000526762.1 or SAG0098_RS113390
   MetaNetX MNXR93919

5. DUTP Diphosphatase, EC 3.6.1.-, 3.6.1.23, 3.6.1.9
   dUTP + H2O -> dUMP + H+ + Diphosphate  (cytosol)
   Genes: (QOR44_RS00815 or SAG0098_RS111450) or (WP_000905327.1 or SAG0098_RS111585)
   Rhea 10251; KEGG R02100; MetaNetX MNXR97822

6. 5-Nucleotidase (UMP), EC 3.1.3.5
   H2O + UMP -> phosphate + Uridine  (cytosol)
   Genes: SAG0098_RS116135
   Rhea 29362; KEGG R00963; MetaNetX MNXR102032

7. Pyrimidine-Nucleoside Phosphorylase (Uracil), EC 2.4.2.2, 2.4.2.3
   phosphate + Uridine <-> alpha-D-Ribose 1-phosphate + uracil  (cytosol)
   Genes: udp or SAG0098_RS117555 or SAG0098_RS118550
   Rhea 24391; KEGG R01876; MetaNetX MNXR103377

8. 5-Nucleotidase (dCMP), EC 3.1.3.5, 3.1.3.89
   dCMP + H2O -> Deoxycytidine + phosphate  (cytosol)
   Genes: SAG0098_RS116135
   Rhea 29366; KEGG R01664; MetaNetX MNXR102033

9. Deoxycytidine Deaminase, EC 3.5.4.5
   Deoxycytidine + H2O + H+ -> Deoxyuridine + Ammonium  (cytosol)
   Genes: (WP_000526762.1 or SAG0098_RS113390) or SAG0098_RS116470
   Rhea 13436; KEGG R02485; MetaNetX MNXR97207

10. 5-Nucleotidase (CMP), EC 3.1.3.5, 3.1.3.91
   CMP + H2O -> Cytidine + phosphate  (cytosol)
   Genes: SAG0098_RS116135
   Rhea 29370; KEGG R00511; MetaNetX MNXR102034

11. Cytidine Deaminase, EC 3.5.4.5
   Cytidine + H2O + H+ -> Ammonium + Uridine  (cytosol)
   Genes: (SAG0098_RS113390 or WP_000526762.1) or SAG0098_RS116470
   Rhea 16072; KEGG R01878; MetaNetX MNXR97039

12. 5-Nucleotidase (dTMP), EC 3.1.3.35, 3.1.3.5, 3.1.3.89
   dTMP + H2O -> phosphate + Thymidine  (cytosol)
   Genes: SAG0098_RS116135
   Rhea 11083; KEGG R01569; MetaNetX MNXR102035

Genes: ndk, SAG0098_RS113390, WP_000526762.1, SAG0098_RS116470, SAG0098_RS110060, QOR44_RS00815, SAG0098_RS111450, WP_000905327.1, SAG0098_RS111585, SAG0098_RS116135, udp, SAG0098_RS117555, SAG0098_RS118550

Subsystem: Pyrimidine catabolism